Glutathione metabolism in an organism or community that the file does not name
Subsystem of bin16.mdl (vicru93/Community-scale-metabolic-modelling-in-AD), a genome-scale metabolic model of an organism or community that the file does not name. It holds 3 reactions and 7 genes.
The model file names no subsystems; reactions are grouped by the subsystem or pathway that their identifiers have in BiGG, VMH, KEGG or MetaCyc, so a group may be only a fragment of its pathway.

1. L-cysteinylglycine dipeptidase (rxn00650_c0), EC 3.4.13.18, 3.4.11.23, 3.4.11.1, 3.4.11.2, 3.4.13.-
   H2O + Cys-Gly <=> Glycine + L-Cysteine  (cytosol)
   Genes: (bin16_IDBA_re-assembly_contigs.fa_assembly.RAST.CDS.1523 and bin16_IDBA_re-assembly_contigs.fa_assembly.RAST.CDS.1523_mRNA) or (bin16_IDBA_re-assembly_contigs.fa_assembly.RAST.CDS.427_mRNA and bin16_IDBA_re-assembly_contigs.fa_assembly.RAST.CDS.427)

2. gamma-L-Glutamyl-L-cysteine:glycine ligase (ADP-forming) (rxn00351_c0), EC 6.3.2.3
   ATP + Glycine + gamma-Glutamylcysteine => ADP + Phosphate + GSH + H+  (cytosol)
   Genes: bin16_IDBA_re-assembly_contigs.fa_assembly.RAST.CDS.1105

3. L-Glutamate:L-cysteine gamma-ligase (ADP-forming) (rxn00646_c0), EC 6.3.2.2
   ATP + L-Glutamate + L-Cysteine => ADP + Phosphate + H+ + gamma-Glutamylcysteine  (cytosol)
   Genes: (bin16_IDBA_re-assembly_contigs.fa_assembly.RAST.CDS.1104 and bin16_IDBA_re-assembly_contigs.fa_assembly.RAST.CDS.1104_mRNA) or bin16_IDBA_re-assembly_contigs.fa_assembly.RAST.CDS.1105

Genes: bin16_IDBA_re-assembly_contigs.fa_assembly.RAST.CDS.1105, bin16_IDBA_re-assembly_contigs.fa_assembly.RAST.CDS.1104, bin16_IDBA_re-assembly_contigs.fa_assembly.RAST.CDS.1104_mRNA, bin16_IDBA_re-assembly_contigs.fa_assembly.RAST.CDS.1523, bin16_IDBA_re-assembly_contigs.fa_assembly.RAST.CDS.1523_mRNA, bin16_IDBA_re-assembly_contigs.fa_assembly.RAST.CDS.427_mRNA, bin16_IDBA_re-assembly_contigs.fa_assembly.RAST.CDS.427